One subsystem of Model Exported from COBRA Toolbox (emilpaulitz/PCM), a genome-scale metabolic model of Arabidopsis thaliana: 7 reactions and 8 genes.

1. galactosylglycerol galactohydrolase, EC 3.2.1.22
   H2O, water + 3-beta-D-Galactosyl-sn-glycerol → Glycerol + D-Galactose  (chloroplast)
   KEGG R01104; MetaNetX MNXR145004
   Note: Evidence and GPR from Uniprot or BRENDA

2. D-galactose 1-epimerase;, EC 5.1.3.3
   D-Galactose ⇌ alpha-D-Galactose  (chloroplast)
   Genes: unknown gene
   KEGG R10619; MetaNetX MNXR113944
   Note: Unclear enzyme, but required to connect metabolism

3. ATP:alpha-D-galactose 1-phosphotransferase, EC 2.7.1.6
   Adenosine 5-triphosphate + H+, proton + alpha-D-Galactose ⇌ Adenosine 5-diphosphate + alpha-D-Galactose 1-phosphate  (chloroplast)
   Genes: Potri.008G102800 or Potri.010G148100
   Rhea 13553, 13554; KEGG R01092; MetaNetX MNXR198785
   Note: Evidence and GPR from Uniprot or BRENDA

4. UDP-glucose:alpha-D-galactose-1-phosphate uridylyltransferase, EC 2.7.7.12
   UDP-Glucose + alpha-D-Galactose 1-phosphate ⇌ UDP-alpha-D-galactose + 2 H+, proton + Glucose 1-phosphate  (chloroplast)
   Rhea 13989, 13990; KEGG R00955; MetaNetX MNXR152269
   Note: Evidence and GPR from Uniprot or BRENDA

5. UTP:alpha-D-galactose-1-phosphate uridylyltransferase, EC 2.7.7.10, 2.7.7.64
   Uridine triphosphate + alpha-D-Galactose 1-phosphate ⇌ Diphosphate, Pyrophosphate + UDP-alpha-D-galactose + H+, proton  (chloroplast)
   Genes: Potri.002G077400 or Potri.005G183200 or Potri.019G034400 or Potri.006G233200
   Rhea 14209, 14210; KEGG R00502; MetaNetX MNXR144933
   Note: Evidence and GPR from Uniprot or BRENDA

6. alpha-D-Glucose 1-phosphate 1,6-phosphomutase, EC 5.4.2.2
   2 H+, proton + Glucose 1-phosphate ⇌ alpha-D-Glucose 6-phosphate  (chloroplast)
   Genes: KIW84_065481 or lcl_JAMSHJ010000006.1_prot_KAI5400611.1_7964
   Rhea 23536, 23537; KEGG R00959; MetaNetX MNXR145963

7. sucrose glucohydrolase, EC 3.2.1.10, 3.2.1.20, 3.2.1.26, 3.2.1.48
   H2O, water + Sucrose → Glucose + D-Fructose  (chloroplast)
   KEGG R00801; MetaNetX MNXR146419
   Note: Evidence and GPR from Uniprot or BRENDA

Genes: KIW84_065481, lcl_JAMSHJ010000006.1_prot_KAI5400611.1_7964, Potri.008G102800, Potri.010G148100, Potri.002G077400, Potri.005G183200, Potri.019G034400, Potri.006G233200

Subsystem: Galactose metabolism